Cardiolipin Biosynthesis CL(11:0/i-16:0/23:0/i-24:0) (SMP0615068)

Organism: Rattus norvegicus
Category: Metabolite Pathway / Metabolic
Propagated by homology from SMP0188266

Summary:
Cardiolipin (CL) is an important component of the inner mitochondrial membrane where it constitutes about 20% of the total lipid composition. It is essential for the optimal function of numerous enzymes that are involved in mitochondrial energy metabolism (Wikipedia). Cardiolipin biosynthesis occurs mainly in the mitochondria, but there also exists an alternative synthesis route for CDP-diacylglycerol that takes place in the endoplasmic reticulum. This second route may supplement this pathway. All membrane-localized enzymes are coloured dark green in the image. First, dihydroxyacetone phosphate (or glycerone phosphate) from glycolysis is used by the cytosolic enzyme glycerol-3-phosphate dehydrogenase [NAD(+)] to synthesize sn-glycerol 3-phosphate. Second, the mitochondrial outer membrane enzyme glycerol-3-phosphate acyltransferase esterifies an acyl-group to the sn-1 position of sn-glycerol 3-phosphate to form 1-acyl-sn-glycerol 3-phosphate (lysophosphatidic acid or LPA). Third, the enzyme 1-acyl-sn-glycerol-3-phosphate acyltransferase converts LPA into phosphatidic acid (PA or 1,2-diacyl-sn-glycerol 3-phosphate) by esterifying an acyl-group to the sn-2 position of the glycerol backbone. PA is then transferred to the inner mitochondrial membrane to continue cardiolipin synthesis. Fourth, magnesium-dependent phosphatidate cytidylyltransferase catalyzes the conversion of PA into CDP-diacylglycerol. Fifth, CDP-diacylglycerol--glycerol-3-phosphate 3-phosphatidyltransferase synthesizes phosphatidylglycerophosphate (PGP). Sixth, phosphatidylglycerophosphatase and protein-tyrosine phosphatase dephosphorylates PGP to form phosphatidylglycerol (PG). Last, cardiolipin synthase catalyzes the synthesis of cardiolipin by transferring a phosphatidyl group from a second CDP-diacylglycerol to PG. It requires a divalent metal cation cofactor.

References:
PMID 15057822, PMID 22673903, PMID 15489334, PMID 15632090